Glycine, serine and threonine metabolism in Conexibacter woesei DSM 14684
Subsystem of KBase model GCF_000025265.1, a genome-scale metabolic model of Conexibacter woesei DSM 14684. It holds 23 reactions and 42 genes.
The model file names no subsystems; reactions are grouped by the subsystem or pathway that their identifiers have in BiGG, VMH, KEGG or MetaCyc, so a group may be only a fragment of its pathway.

reaction | equation | compartment | EC | gene rule | PMID
rxn00337_c0: ATP:L-aspartate 4-phosphotransferase | ATP + L-Aspartate ⇌ ADP + 4-Phospho-L-aspartate | cytosol | 2.7.2.4 | CWOE_RS26550 | -
rxn01643_c0: L-Aspartate-4-semialdehyde:NADP+ oxidoreductase (phosphorylating) | NADPH + H+ + 4-Phospho-L-aspartate → NADP + Phosphate + L-Aspartate4-semialdehyde | cytosol | 1.2.1.11 | CWOE_RS26545 | -
rxn01301_c0: L-Homoserine:NAD+ oxidoreductase | NAD + L-Homoserine ⇌ NADH + H+ + L-Aspartate4-semialdehyde | cytosol | 1.1.1.3 | CWOE_RS08945 | -
rxn01302_c0: L-Homoserine:NADP+ oxidoreductase | NADP + L-Homoserine ⇌ NADPH + H+ + L-Aspartate4-semialdehyde | cytosol | 1.1.1.3 | CWOE_RS08945 | -
rxn01102_c0: ATP:(R)-glycerate 3-phosphotransferase | ATP + Glycerate ⇌ ADP + H+ + 3-Phosphoglycerate | cytosol | 2.7.1.31 | CWOE_RS27945 and CWOE_RS25185 | -
rxn01101_c0: 3-Phospho-D-glycerate:NAD+ 2-oxidoreductase | NAD + 3-Phosphoglycerate ⇌ NADH + H+ + 3-Phosphonooxypyruvate | cytosol | 1.1.1.95 | CWOE_RS13715 and CWOE_RS15075 and CWOE_RS25135 and CWOE_RS00600 and CWOE_RS17805 and CWOE_RS26135 and CWOE_RS02690 and CWOE_RS21675 and CWOE_RS10460 | -
rxn02914_c0: 3-Phosphoserine:2-oxoglutarate aminotransferase | 2-Oxoglutarate + phosphoserine ⇌ L-Glutamate + 3-Phosphonooxypyruvate | cytosol | 2.6.1.52 | CWOE_RS01635 | -
rxn00433_c0: Sarcosine:oxygen oxidoreductase (demethylating) | H2O + O2 + Sarcosine → H2O2 + Glycine + Formaldehyde | cytosol | 1.5.3.1 | CWOE_RS02685 and CWOE_RS19870 | -
rxn00692_c0: 5,10-Methylenetetrahydrofolate:glycine hydroxymethyltransferase | H2O + Glycine + 5-10-Methylenetetrahydrofolate ⇌ L-Serine + Tetrahydrofolate | cytosol | 2.1.2.1 | CWOE_RS23250 | -
rxn01964_c0: L-serine hydro-lyase [adding 1-C-(indol-3-yl)glycerol 3-phosphate; L-tryptophan and glyceraldehyde-3-phosphate-forming] | L-Serine + Indoleglycerol phosphate → H2O + L-Tryptophan + Glyceraldehyde3-phosphate | cytosol | 4.2.1.20 | CWOE_RS14265 and CWOE_RS14270 | -
rxn06600_c0: S-aminomethyldihydrolipoylprotein:(6S)-tetrahydrofolate aminomethyltransferase (ammonia-forming) | Tetrahydrofolate + S-Aminomethyldihydrolipoylprotein → NH3 + 5-10-Methylenetetrahydrofolate + Dihydrolipolprotein | cytosol | 2.1.2.10 | CWOE_RS18800 and CWOE_RS18805 | -
rxn06493_c0: dihydrolipoylprotein:NAD+ oxidoreductase | NAD + Dihydrolipolprotein ⇌ NADH + H+ + Lipoylprotein | cytosol | 1.8.1.4 | CWOE_RS03835 or CWOE_RS18800 or (CWOE_RS18800 and CWOE_RS18790 and CWOE_RS18795) | -
rxn06377_c0: glycine:lipoylprotein oxidoreductase (decarboxylating and acceptor-aminomethylating) | Glycine + H+ + Lipoylprotein → CO2 + S-Aminomethyldihydrolipoylprotein | cytosol | 1.4.4.2 | CWOE_RS18790 or CWOE_RS18795 | -
rxn00269_c0: glycine:oxygen oxidoreductase (deaminating) | H2O + O2 + Glycine → NH3 + H2O2 + Glyoxalate | cytosol | 1.4.3.19, 1.4.3.2, 1.4.3.3 | CWOE_RS03860 | -
rxn00274_c0: Acetyl-CoA:glycine C-acetyltransferase | Acetyl-CoA + Glycine ⇌ CoA + L-2-Amino-acetoacetate | cytosol | 2.3.1.29 | CWOE_RS08160 and CWOE_RS13945 | -
rxn01068_c0: L-Threonine:NAD+ oxidoreductase | NAD + L-Threonine ⇌ NADH + H+ + L-2-Amino-acetoacetate | cytosol | 1.1.1.103 | CWOE_RS13950 and CWOE_RS11530 | -
rxn01833_c0: Aminoacetone:oxygen oxidoreductase(deaminating)(flavin-containing) | H2O + O2 + Aminoacetone → NH3 + H2O2 + 2-Oxopropanal | cytosol | 1.4.3.21, 1.4.3.4 | CWOE_RS19415 | -
rxn01300_c0: ATP:L-homoserine O-phosphotransferase | ATP + L-Homoserine ⇌ ADP + H+ + O-Phospho-L-homoserine | cytosol | 2.7.1.39 | CWOE_RS06300 and CWOE_RS08955 | -
rxn01069_c0: O-phospho-L-homoserine phosphate-lyase (adding water;L-threonine-forming) | H2O + O-Phospho-L-homoserine → Phosphate + L-Threonine | cytosol | 4.2.3.1, 4.2.99.2 | CWOE_RS08950 and CWOE_RS15930 | -
rxn00737_c0: L-threonine ammonia-lyase (2-oxobutanoate-forming) | L-Threonine → NH3 + 2-Oxobutyrate | cytosol | 4.3.1.19 | CWOE_RS21230 or CWOE_RS16660 | -
rxn00420_c0: O-phospho-L-serine phosphohydrolase | H2O + phosphoserine → Phosphate + L-Serine | cytosol | 3.1.3.3 | CWOE_RS17180 or CWOE_RS23325 | -
rxn00742_c0: L-cystathionine cysteine-lyase (deaminating; 2-oxobutanoate-forming) | H2O + Cystathionine → NH3 + L-Cysteine + 2-Oxobutyrate | cytosol | 4.4.1.1 | CWOE_RS08400 and CWOE_RS04545 | -
rxn10770_c0: choline dehydrogenase | NAD + Choline ⇌ NADH + H+ + Betaine aldehyde | cytosol | 1.1.1.1 | CWOE_RS11130 | -

Genes: CWOE_RS03835, CWOE_RS18800, CWOE_RS18790, CWOE_RS18795, CWOE_RS26550, CWOE_RS27945, CWOE_RS25185, CWOE_RS23250, CWOE_RS03860, CWOE_RS02685, CWOE_RS19870, CWOE_RS19415, CWOE_RS08945, CWOE_RS26545, CWOE_RS21230, CWOE_RS16660, CWOE_RS06300, CWOE_RS08955, CWOE_RS17180, CWOE_RS23325, CWOE_RS08950, CWOE_RS15930, CWOE_RS13715, CWOE_RS15075, CWOE_RS25135, CWOE_RS00600, CWOE_RS17805, CWOE_RS26135, CWOE_RS02690, CWOE_RS21675, CWOE_RS10460, CWOE_RS18805, CWOE_RS13950, CWOE_RS11530, CWOE_RS08400, CWOE_RS04545, CWOE_RS11130, CWOE_RS14265, CWOE_RS14270, CWOE_RS08160, CWOE_RS13945, CWOE_RS01635